A KEGG organism pathway
Organism: Mycobacterium leprae Br4923 (Prokaryotes > Bacteria > Actinomycetota > Mycobacterium)
Genes are placed on KEGG's reference pathway by orthology. The organism may not use every step.
Only part of this genome's gene assignments is listed here.

Reactions
* 1-Hydroxymethylnaphthalene => 1-Naphthaldehyde. 1-Hydroxymethylnaphthalene + NAD+ <=> 1-Naphthaldehyde + NADH + H+ (R06917, EC 1.1.1.1). Catalysed by alcohol dehydrogenase, propanol-preferring: MLBr02053.
* (2-Naphthyl)methanol => 2-Naphthaldehyde. (2-Naphthyl)methanol + NAD+ <=> 2-Naphthaldehyde + NADH + H+ (R06927, EC 1.1.1.1). Catalysed by alcohol dehydrogenase, propanol-preferring: MLBr02053.

Name of this pathway: Naphthalene degradation - Mycobacterium leprae Br4923
KEGG pathway mlb00626
Class: Metabolism > Xenobiotics biodegradation and metabolism
